One subsystem of Lactobacillus spicheri strain LP38 (Tjmoutinho/Lactobacillus), a genome-scale metabolic model of Levilactobacillus spicheri: 10 reactions and 9 genes.
The model file names no subsystems; reactions are grouped by the subsystem or pathway that their identifiers have in BiGG, VMH, KEGG or MetaCyc, so a group may be only a fragment of its pathway.

1. L-glutamate 5-semialdehyde dehydratase (spontaneous)
   L-Glutamate5-semialdehyde -> H2O + H+ + 1-Pyrroline-5-carboxylate  (cytosol)

2. L-Proline:NADP+ 5-oxidoreductase, EC 1.5.1.2
   NADP + L-Proline <-> NADPH + 2 H+ + 1-Pyrroline-5-carboxylate  (cytosol)
   Genes: 216463_._3_._peg_._7

3. L-Proline:NAD+ 5-oxidoreductase, EC 1.5.1.2
   NAD + L-Proline <-> NADH + 2 H+ + 1-Pyrroline-5-carboxylate  (cytosol)
   Genes: 216463_._3_._peg_._7

4. L-Arginine iminohydrolase, EC 3.5.3.6
   H2O + L-Arginine -> NH3 + Citrulline  (cytosol)
   Genes: 216463_._3_._peg_._705 or 216463_._3_._peg_._705

5. carbamoyl-phosphate:N2-acetyl-L-ornithine carbamoyltransferase, EC 2.1.3.9
   Carbamoylphosphate + N-Acetylornithine -> Phosphate + H+ + N-Acetyl-L-citrulline  (cytosol)
   Genes: 216463_._3_._peg_._1313

6. N2-succinyl-L-arginine iminohydrolase (decarboxylating), EC 2.6.1.69, 3.5.3.23
   2 H2O + 2 H+ + N2-Succinyl-L-arginine -> CO2 + 2 NH3 + N2-Succinyl-L-ornithine  (cytosol)
   Genes: 216463_._3_._peg_._705

7. Agmatine iminohydrolase, EC 3.5.3.12
   H2O + Agmatine -> NH3 + N-Carbamoylputrescine  (cytosol)
   Genes: 216463_._3_._peg_._410

8. 4-Guanidinobutanoate amidinohydrolase, EC 3.5.3.7
   H2O + 4-Guanidinobutanoate <-> Urea + GABA  (cytosol)
   Genes: 216463_._3_._peg_._1022 or 216463_._3_._peg_._464

9. L-Arginine:4-aminobutanoate amidinotransferase, EC 2.1.4.1
   L-Arginine + GABA <-> Ornithine + 4-Guanidinobutanoate  (cytosol)
   Genes: 216463_._3_._peg_._1157

10. Carbamoyl-phosphate:L-ornithine carbamoyltransferase, EC 2.1.3.3
   Ornithine + Carbamoylphosphate -> Phosphate + H+ + Citrulline  (cytosol)
   Genes: 216463_._3_._peg_._698 or 216463_._3_._peg_._704

Subsystem: Arginine and proline metabolism